Pathway: Chlorocyclohexane and chlorobenzene degradation - Vreelandella sp. F11
KEGG pathway vre00361
Organism: Vreelandella sp. F11 (Prokaryotes > Bacteria > other Gammaproteobacteria > Vreelandella)
The steps and any description are KEGG's general ones. This genome's genes are matched to them by orthology.
Only part of this genome's gene assignments is listed here.
Class: Metabolism > Xenobiotics biodegradation and metabolism

Reactions:
Chloroacetic acid => Glycolate. Chloroacetic acid + H2O <=> Glycolate + Hydrochloric acid (R05287, EC 3.8.1.2). Catalysed by 2-haloacid dehalogenase: ACFIOZ_14775, ACFIOZ_19420.
4-Chlorocatechol => 3-Chloro-cis,cis-muconate. 4-Chlorocatechol + Oxygen <=> 3-Chloro-cis,cis-muconate (R04258, EC 1.13.11.1). Catalysed by catechol 1,2-dioxygenase: catA (ACFIOZ_21230), catA (ACFIOZ_21260).
Tetrachlorocatechol => Tetrachloro-cis,cis-muconate. Tetrachlorocatechol + Oxygen <=> Tetrachloro-cis,cis-muconate (R09134, EC 1.13.11.1). Catalysed by catechol 1,2-dioxygenase: catA.
